Pentose phosphate pathway in Gardnerella vaginalis
Subsystem of 2702.425 (emmamglass/bacterialvaginosis_interactions), a genome-scale metabolic model of Gardnerella vaginalis. It holds 17 reactions and 24 genes.
The model file names no subsystems; reactions are grouped by the subsystem or pathway that their identifiers have in BiGG, VMH, KEGG or MetaCyc, so a group may be only a fragment of its pathway.
Gene identifiers with a prefix, such as gvh:HMPREF9231_1168, appear to be sequence matches in KEGG and can belong to other species.

1. Phosphoglucomutase (rxn34262_c), EC 5.4.2.2, 5.4.2.7
   Ribose 1-phosphate <=> alpha-D-Ribose 5-phosphate  (cytosol)
   Genes: gvh:HMPREF9231_1168 or jaz:YQ44_22100 or stur:STURON_00823

2. Transketolase (rxn34273_c), EC 2.2.1.1
   D-Xylulose5-phosphate + alpha-D-Ribose 5-phosphate <=> Glyceraldehyde3-phosphate + Sedoheptulose7-phosphate  (cytosol)
   Genes: apv:Apar_0129 or gvh:HMPREF9231_0780

3. D-Fructose 6-phosphate:D-glyceraldehyde-3-phosphate glycolaldehyde transferase (rxn27536_c), EC 2.2.1.1
   D-Xylulose5-phosphate + D-Erythrose4-phosphate <=> 6-O-phosphonato-beta-D-fructofuranose + Glyceraldehyde3-phosphate  (cytosol)
   Genes: apv:Apar_0129 or gvh:HMPREF9231_0780

4. Transaldolase (rxn33318_c), EC 2.2.1.2
   Glyceraldehyde3-phosphate + Sedoheptulose7-phosphate <=> D-fructose-6-phosphate + D-Erythrose4-phosphate  (cytosol)
   Genes: gvg:HMPREF0421_20790

5. 2-Deoxy-D-Ribose-5-Phosphate Acetaldehyde-Lyase (D-Glyceraldehyde-3-Phosphate-Forming) (rxn00784_c), EC 4.1.2.4
   deoxyribose-5-phosphate <=> Acetaldehyde + Glyceraldehyde3-phosphate  (cytosol)
   Genes: gvh:HMPREF9231_0152

6. D-Arabino-Hex-3-Ulose-6-Phosphate Isomerase (rxn16622_c), EC 5.3.1.27
   D-arabino-6-Phospho-hex-3-ulose <=> 6-O-phosphonato-beta-D-fructofuranose  (cytosol)
   Genes: gvg:HMPREF0421_21239

7. Ribokinase (rxn33469_c), EC 2.7.1.15
   ATP + D-Ribose <=> ADP + H+ + ribose-5-phosphate  (cytosol)
   Genes: gvg:HMPREF0421_21161 or mbj:KQ51_01759 or phau:PH4a_17015 or gvh:HMPREF9231_0149 or gvh:HMPREF9231_0080

8. 5-phosphoribose pyrophosphorylase (rxn38273_c), EC 2.7.6.1
   ATP + ribose-5-phosphate <=> AMP + H+ + PRPP  (cytosol)
   Genes: gvg:HMPREF0421_21160 or gvg:HMPREF0421_20861

9. 5-phosphoribose isomerase (rxn38284_c), EC 5.3.1.6
   ribose-5-phosphate <=> D-Ribulose5-phosphate  (cytosol)
   Genes: gvh:HMPREF9231_1170

10. Phosphogluconate Dehydrogenase (Decarboxylating) (rxn38009_c), EC 1.1.1.351, 1.1.1.44
   6-Phospho-D-gluconate + NADP <=> NADPH + CO2 + D-Ribulose5-phosphate  (cytosol)
   Genes: snu:SPNA45_01674 or gvg:HMPREF0421_20299 or gvh:HMPREF9231_0192

11. Erythrose-4-Phosphate Epimerase (rxn28146_c), EC 5.1.3.1
   D-Ribulose5-phosphate <=> D-Xylulose5-phosphate  (cytosol)
   Genes: gvh:HMPREF9231_0758

12. D-Xylulose 5-Phosphate D-Glyceraldehyde-3-Phosphate-Lyase (Adding Phosphate; Acetyl-Phosphate-Forming) (rxn01187_c), EC 4.1.2.22, 4.1.2.9
   Phosphate + D-Xylulose5-phosphate => H2O + Glyceraldehyde3-phosphate + Acetylphosphate  (cytosol)
   Genes: gvg:HMPREF0421_20576

13. 6-phosphoglucose dehydrogenase (rxn38115_c), EC 1.1.1.49
   NADP + beta-D-Glucose 6-phosphate <=> 6-phospho-D-glucono-1-5-lactone + NADPH + H+  (cytosol)
   Genes: gvg:HMPREF0421_21326

14. 6-Phosphogluconolactonase (rxn19018_c), EC 3.1.1.31
   H2O + 6-phospho-D-glucono-1-5-lactone <=> H+ + 6-Phospho-D-gluconate  (cytosol)
   Genes: gvg:HMPREF0421_21328

15. Gluconokinase (rxn34226_c), EC 2.7.1.12
   GLCN + ATP <=> ADP + H+ + 6-Phospho-D-gluconate  (cytosol)
   Genes: gvg:HMPREF0421_20297

16. 2-Deoxy-D-ribose 1-phosphate 1,5-phosphomutase (rxn01986_c), EC 5.4.2.7
   deoxyribose-1-phosphate <=> deoxyribose-5-phosphate  (cytosol)
   Genes: jaz:YQ44_22100

17. Deoxyribokinase (rxn01987_c), EC 2.7.1.15
   deoxyribose-5-phosphate + ADP + H+ <=> Thyminose + ATP  (cytosol)
   Genes: gvg:HMPREF0421_21161 or mbj:KQ51_01759 or phau:PH4a_17015 or gvh:HMPREF9231_0149 or gvh:HMPREF9231_0080

Genes: apv:Apar_0129, gvh:HMPREF9231_0780, gvg:HMPREF0421_20790, gvh:HMPREF9231_1168, jaz:YQ44_22100, stur:STURON_00823, gvg:HMPREF0421_21161, mbj:KQ51_01759, phau:PH4a_17015, gvh:HMPREF9231_0149, gvh:HMPREF9231_0080, snu:SPNA45_01674, gvg:HMPREF0421_20299, gvh:HMPREF9231_0192, gvg:HMPREF0421_21326, gvg:HMPREF0421_21328, gvh:HMPREF9231_0758, gvg:HMPREF0421_21160, gvg:HMPREF0421_20861, gvh:HMPREF9231_1170, gvh:HMPREF9231_0152, gvg:HMPREF0421_20576, gvg:HMPREF0421_20297, gvg:HMPREF0421_21239